AGORA2 Helicobacter pylori GAM115Ai: Xenobiotics metabolism
Organism: Helicobacter pylori GAM115Ai
23 reactions and 14 genes.
Reactions are grouped by the subsystem they have in other AGORA2 strains.

reaction | equation | compartment | EC | gene rule | PMID
APOR: alcophosphamide:NAD+ oxidoreductase | Aldophosphamide + H+ + NADH <=> Alcophosphamide + NAD+ | cytoplasm | - | WP_025452990.1 or HMPREF1397_RS08685 or HMPREF1397_RS05475 | -
CBZALDDH: 2-carboxybenzaldehyde dehydrogenase | H2O + NAD+ + o-Formylbenzoic acid <=> 2 H+ + NADH + Phthalate | cytoplasm | - | HMPREF1397_RS09335 or WP_001933157.1 | -
CDHOFAL: 2-chloro-2,5-dihydro-5-oxofuran-2-acetate lyase | H+ + 2,3,5-Trichloro-cis,cis-muconate <=> Hydrochloric Acid + 2,5-Dichloro-carboxymethylenebut-2-en-4-olide | cytoplasm | - | WP_001932462.1 or WP_001932579.1 | -
CLMCI: 3-Chloro-cis,cis-muconate cycloisomerisation | 3-Chloro-cis,cis-muconate + H+ <=> Hydrochloric Acid + 4-Carboxymethylenebut-2-en-4-olide | cytoplasm | - | WP_001932462.1 or WP_001932579.1 | -
DCMS: 2,5-Dichloro-cis,cis-muconate synthase | Hydrochloric Acid + trans-2-Chlorodienelactone <=> 2,5-Dichloro-cis,cis-muconate + H+ | cytoplasm | - | WP_001932462.1 or WP_001932579.1 | -
CLPOR: cis-3-Chloro-2-propene-1-ol:NAD+ oxidoreductase | cis-3-Chloro-2-propene-1-ol + NAD+ <=> cis-3-Chloroallyl aldehyde + H+ + NADH | cytoplasm | - | HMPREF1397_RS08685 or HMPREF1397_RS05475 or WP_025452990.1 | -
DOFCAH: 5-deoxy-5-fluorocytidine aminohydrolase | 5-Deoxy-5-fluorocytidine + H2O + H+ <=> 5-Deoxy-5-fluorouridine + Ammonium | cytoplasm | - | HMPREF1397_RS07540 | -
FALDOR: formaldehyde:NAD+ oxidoreductase (mycothiol-formylating) | formaldehyde + Mycothiol + NAD+ <=> H+ + NADH + S-Formylmycothiol | cytoplasm | - | WP_001933157.1 or HMPREF1397_RS09335 | -
FMLL: 5-fluoromuconolactone lyase (decyclizing) | 2-Fluoro-cis,cis-muconate + H+ <=> 5-Fluoromuconolactone | cytoplasm | - | WP_001932579.1 or WP_001932462.1 | -
FUMNPRT: 5-fluorouridine monophosphate:diphosphate phospho-alpha-D-ribosyl-transferase | 5-Fluorouracil + H+ + 5-Phospho-alpha-D-ribose 1-diphosphate <=> 5-Fluorouridine monophosphate + Diphosphate | cytoplasm | - | WP_025452919.1 | -
GEMPPT: ATP:guanidinoethyyl-methyl-phosphate phosphotransferase | ATP + Guanidinoethyl methyl phosphate <=> ADP + H+ + N-Phosphoguanidinoethyl methyl phosphate | cytoplasm | - | HMPREF1397_RS02690 | -
HMR_7038: Trichloroethanol:NAD+ Oxidoreductase | Chloral Hydrate + H+ + NADH => Trichloroethanol + H2O + NAD+ | cytoplasm | 1.1.1.1 | WP_025452990.1 or HMPREF1397_RS08685 or HMPREF1397_RS05475 | -
HMSALDOR: 4-Hydroxymethylsalicylaldehyde: NAD+ Oxidoreductase | 2-Hydroxy-4-hydroxymethyl-benzaldehyde + H2O + NAD+ <=> 4-Hydroxymethylsalicylate + 2 H+ + NADH | cytoplasm | - | WP_001933157.1 or HMPREF1397_RS09335 | -
HNALDOR: 1-Hydroxy-2-naphthaldehyde: NAD+ Oxidoreductase | 1-Hydroxy-2-naphthaldehyde + H2O + NAD+ <=> 1-Hydroxy-2-naphthoate + 2 H+ + NADH | cytoplasm | - | HMPREF1397_RS09335 or WP_001933157.1 | -
HPTHOOR: 4-hydroxy-5-phenyltetrahydro-1,3-oxazin-2-one:NAD+ oxidoreductase | 4-Hydroxy-5-phenyltetrahydro-1,3-oxazin-2-one + NAD+ <=> 5-Phenyl-1,3-oxazinane-2,4-dione + H+ + NADH | cytoplasm | - | WP_025452990.1 or HMPREF1397_RS08685 or HMPREF1397_RS05475 | -
MDOCPPT: ATP:5-methyldeoxycytidine-5-phosphate phosphotransferase | ATP + Deoxy-5-methylcytidylate <=> 5-Methyldeoxycytidine diphosphate + ADP | cytoplasm | - | WP_001148063.1 | -
MSALDOR: 3-Methylsalicylaldehyde: NAD+ Oxidoreductase | H2O + 2-Hydroxy-3-methylbenzaldehyde + NAD+ <=> 3-Methylsalicylate + 2 H+ + NADH | cytoplasm | - | HMPREF1397_RS09335 or WP_001933157.1 | -
NPTHALDOR: 1-Naphthaldehyde: NAD+ Oxidoreductase | 1-Naphthaldehyde + H2O + NAD+ <=> alpha-Naphthoic acid + 2 H+ + NADH | cytoplasm | - | HMPREF1397_RS09335 or WP_001933157.1 | -
NPTHLTOR: 2-Naphthaldehyde: NAD+ Oxidoreductase | 2-Naphthaldehyde + H2O + NAD+ <=> beta-Naphthoic acid + 2 H+ + NADH | cytoplasm | - | WP_001933157.1 or HMPREF1397_RS09335 | -
PPDMCOR: 2-phenyl-1,3-propanediol monocarbamate:NAD+ oxidoreductase | 2-Phenyl-1,3-propanediol monocarbamate + NAD+ <=> 3-Carbamoyl-2-phenylpropionaldehyde + H+ + NADH | cytoplasm | - | WP_025452990.1 or HMPREF1397_RS08685 or HMPREF1397_RS05475 | -
TCLPOR: trans-3-Chloro-2-propene-1-ol:NAD+ oxidoreductase | NAD+ + trans-3-Chloro-2-propene-1-ol <=> H+ + NADH + trans-3-Chloroallyl aldehyde | cytoplasm | - | HMPREF1397_RS05475 or HMPREF1397_RS08685 or WP_025452990.1 | -
TIMNPOR: 6-thioinosine 5-monophosphate:NAD+ oxidoreductase | 6-Thioinosine 5-monophosphate + H2O + NAD+ <=> 6-Thioxanthine 5-monophosphate + H+ + NADH | cytoplasm | - | WP_001932852.1 | -
VMCNPT: ATP:viomycin O-phosphotransferase | ATP + Viomycin <=> ADP + H+ + O-Phosphoviomycin | cytoplasm | - | WP_001933107.1 or HMPREF1397_RS09065 | -